One subsystem of LPL_RA5 (Devlin-Moyer/macaw), a genome-scale metabolic model of Lactiplantibacillus plantarum WCFS1: 3 reactions and 3 genes.

- L-Glutamate <-> D-Glutamate in the system. glutamate racemase (EC 5.1.1.3), encoded by lp_2268.
- ATP + D-Glutamate + UDP-N-acetylmuramoyl-L-alanine <-> ADP + Orthophosphate + UDP-N-acetylmuramoyl-L-alanyl-D-glutamate in the system. UDP-N-acetylmuramoyl-L-alanine:D-glutamate ligase(ADP-forming) (EC 6.3.2.9), encoded by lp_2197.
- ATP + L-Alanine + UDP-N-acetylmuramate <-> ADP + Orthophosphate + UDP-N-acetylmuramoyl-L-alanine in the system. UDP-N-acetylmuramate:L-alanine ligase (ADP-forming) (EC 6.3.2.8), encoded by lp_1462.

Genes: lp_2268, lp_2197, lp_1462

Subsystem: D-Glutamine and D-glutamate metabolism